Pathway: Taurine and hypotaurine metabolism - Bacteroides fragilis NCTC 9343
KEGG pathway bfs00430
Organism: Bacteroides fragilis NCTC 9343 (Prokaryotes > Bacteria > Bacteroidota > Bacteroides)
The steps and any description are KEGG's general ones. This genome's genes are matched to them by orthology.
Class: Metabolism > Metabolism of other amino acids

Phosphate acetyltransferase-acetate kinase pathway, acetyl-CoA => acetate (module M00579, complete in this genome):
Step 1: Acetyl-CoA <=> Acetyl phosphate. Acetyl-CoA + Orthophosphate <=> CoA + Acetyl phosphate (R00230, EC 2.3.1.8). Catalysed by phosphate acetyltransferase: ptaA (BF9343_0407).
Step 2: Acetyl phosphate <=> Acetate. ATP + Acetate <=> ADP + Acetyl phosphate (R00315, EC 2.7.2.1). Catalysed by acetate kinase: ackA (BF9343_0408).

Further reactions:
- L-Cysteate => Taurine. L-Cysteate <=> Taurine + CO2 (R01682, EC 4.1.1.15). Catalysed by glutamate decarboxylase: gadB (BF9343_0382).
- L-Alanine <=> Pyruvate. L-Alanine + NAD+ + H2O <=> Pyruvate + Ammonia + NADH + H+ (R00396, EC 1.4.1.1). Catalysed by alanine dehydrogenase: ald (BF9343_1337).
- 3-Sulfino-L-alanine => Hypotaurine. 3-Sulfino-L-alanine <=> Hypotaurine + CO2 (R02466, EC 4.1.1.15). Catalysed by glutamate decarboxylase: gadB.

Compounds on the reference map, across all species:
Pyruvate; Acetyl-CoA; L-Glutamate; 2-Oxoglutarate; Acetate; L-Alanine; Acetaldehyde; Sulfite; L-Cysteine; Acetyl phosphate; Taurine; L-Cysteate; Hypotaurine; Sulfoacetaldehyde; 3-Sulfino-L-alanine; Cysteamine; Taurocyamine; N-Phosphotaurocyamine; Taurocholate; 2-Hydroxyethanesulfonate; 5-L-Glutamyl-taurine; Aminoacetaldehyde; Sulfoacetate; Sulfoacetyl-CoA

Modules complete in this genome:
- Phosphate acetyltransferase-acetate kinase pathway, acetyl-CoA => acetate (M00579)

Related pathways:
- Cysteine and methionine metabolism; Cyanoamino acid metabolism; Glutathione metabolism; Pyruvate metabolism; Sulfur metabolism
